human_transport,_mitochondrial (matthiaskoenig/hepatonet2): Transport, Mitochondrial (part 1 of 2)
Organism: Homo sapiens
433 reactions and 48 genes.
The model file names no subsystems; reactions are grouped by the subsystem or pathway that their identifiers have in BiGG, VMH, KEGG or MetaCyc, so a group may be only a fragment of its pathway.

1. L-lactate transport via diffusion (cytosol to mitochondria)
   L-Lactate [cytosol] => L-Lactate [mitochondria]
   Genes: AQP9

2. Indole 3 acetate mitochondrial transport via diffusion
   Indole 3 acetate [cytosol] <=> Indole 3 acetate [mitochondria]

3. 5,10-Methylenetetrahydrofolate transport from the cytosol to the mitochondria
   5,10-Methylenetetrahydrofolate [cytosol] <=> 5,10-Methylenetetrahydrofolate [mitochondria]

4. Valine reversible mitochondrial transport
   L-Valine [cytosol] <=> L-Valine [mitochondria]

5. Mitochondrial Carrier (MC) TCDB:2.A.29.21.1
   GDP [mitochondria] + GTP [cytosol] <=> GDP [cytosol] + GTP [mitochondria]
   Genes: SLC25A6

6. Indole 3 acetaldehyde mitochondrial transport via diffusion
   Indole 3 acetaldehyde [cytosol] <=> Indole 3 acetaldehyde [mitochondria]

7. Lipid, flip-flop intracellular transport
   All trans Decaprenyl diphosphate [cytosol] <=> All trans Decaprenyl diphosphate [mitochondria]

8. L-asparagine transport, mitochondrial
   L-Asparagine [cytosol] => L-Asparagine [mitochondria]

9. Lipid, flip-flop intracellular transport
   3alpha,7alpha,12alpha-Trihydroxy-5beta-cholestane [cytosol] <=> 3alpha,7alpha,12alpha-Trihydroxy-5beta-cholestane [mitochondria]

10. Cob(II)alamine transport, mitochondrial
   Cob II alamin C62H88CoN13O14P [cytosol] => Cob II alamin C62H88CoN13O14P [mitochondria]
   Genes: MMAA

11. HMR 8505
   L-Lactaldehyde [cytosol] <=> L-Lactaldehyde [mitochondria]

12. Dihydrofolate reversible mitochondrial transport
   7,8-Dihydrofolate [cytosol] <=> 7,8-Dihydrofolate [mitochondria]

13. Transport of 3aib D into mitochondria
   D-3-Amino-isobutanoate [cytosol] <=> D-3-Amino-isobutanoate [mitochondria]

14. 5-glutamyl-THF transport,m mitochondrial
   Pentaglutamyl folate (THF) [mitochondria] => Pentaglutamyl folate (THF) [cytosol]

15. 27 hydroxy cholesterol transport
   27-Hydroxycholesterol [endoplasmic reticulum] <=> 27-Hydroxycholesterol [mitochondria]

16. Transport of 26-Hydroxycholesterol, Intracellular
   27-Hydroxycholesterol [mitochondria] <=> 27-Hydroxycholesterol [cytosol]

17. Hydrogen peroxide transport via diffusion, mitochondria
   Hydrogen peroxide [cytosol] => Hydrogen peroxide [mitochondria]

18. Cholate Coenzyme A Ligase
   3alpha,7alpha,12alpha-Trihydroxy-5beta-cholestanoate [cytosol] <=> 3alpha,7alpha,12alpha-Trihydroxy-5beta-cholestanoate [mitochondria]
   Genes: SLC27A5 or SLC27A2

19. Butyrate mitochondrial transport via proton symport, reversible
   Butyrate (n-C4:0) [cytosol] + H+ [cytosol] <=> Butyrate (n-C4:0) [mitochondria] + H+ [mitochondria]
   Genes: SLC16A1

20. Transport of Phosphatidylglycerol, Endoplasmatic Reticulum
   Phosphatidylglycerol (homo sapiens) [mitochondria] <=> Phosphatidylglycerol (homo sapiens) [cytosol]

21. 2-Methylbutyrylglycine Transport, Mitochondrial
   2-methylbutyrylglycine [mitochondria] => 2-methylbutyrylglycine [cytosol]

22. Transport of Prostaglandin A2, Intracellular
   Prostaglandin A2 [mitochondria] <=> Prostaglandin A2 [cytosol]

23. Transport of 2-Methyl-3-Oxopropanoate, Mitochondrial
   2-Methyl-3-oxopropanoate [cytosol] => 2-Methyl-3-oxopropanoate [mitochondria]

24. 4 Hydroxybenzoate mitochondrial transport
   4-Hydroxybenzoate [cytosol] <=> 4-Hydroxybenzoate [mitochondria]

25. HMR 0166
   Pentanoyl Coenzyme A [cytosol] <=> Pentanoyl Coenzyme A [mitochondria]

26. Transport of 2-Methyl-3-Hydroxy-Butyrate, Mitochondrial
   2-Methyl-3-Hydroxy-Butyrate [mitochondria] => 2-Methyl-3-Hydroxy-Butyrate [cytosol]

27. Transport of N-Acetyl-L-Cysteine into Cytosol
   N-acetyl-L-cysteine [mitochondria] <=> N-acetyl-L-cysteine [cytosol]

28. Formate mitochondrial transport
   Formate [mitochondria] <=> Formate [cytosol]

29. 3-amino-isobutyrate transport, mitochondrial
   L-3-Amino-isobutanoate [mitochondria] => L-3-Amino-isobutanoate [cytosol]
   Genes: ABAT or ABAT

30. Hydroxymethylglutaryl CoA reversible mitochondrial transport
   Hydroxymethylglutaryl CoA [cytosol] <=> Hydroxymethylglutaryl CoA [mitochondria]

31. HMR 8510
   (R)-S-Lactoylglutathione [cytosol] <=> (R)-S-Lactoylglutathione [mitochondria]

32. Mitochondrial Carrier (MC) TCDB:2.A.29.2.2
   Malonate; propanedioate [cytosol] + Sulfate [mitochondria] <=> Malonate; propanedioate [mitochondria] + Sulfate [cytosol]
   Genes: SLC25A10

33. Mitochondrial Carrier (MC) TCDB:2.A.29.2.2
   Malonate; propanedioate [cytosol] + Sulfite [mitochondria] <=> Malonate; propanedioate [mitochondria] + Sulfite [cytosol]
   Genes: SLC25A10

34. Mitochondrial Carrier (MC) TCDB:2.A.29.2.2
   Malonate; propanedioate [cytosol] + Phosphate [mitochondria] <=> Malonate; propanedioate [mitochondria] + Phosphate [cytosol]
   Genes: SLC25A10

35. Mitochondrial Carrier (MC) TCDB:2.A.29.2.2
   Sulfite [mitochondria] + Succinate [cytosol] <=> Sulfite [cytosol] + Succinate [mitochondria]
   Genes: SLC25A10

36. Malate:sulfite antiport, mitochondrial
   L-Malate [cytosol] + Sulfite [mitochondria] <=> L-Malate [mitochondria] + Sulfite [cytosol]
   Genes: SLC25A10

37. Mitochondrial Carrier (MC) TCDB:2.A.29.7.2
   Cis-aconitate(3-); (1Z)-prop-1-ene-1,2,3-tricarboxylat [mitochondria] + L-Malate [cytosol] <=> Cis-aconitate(3-); (1Z)-prop-1-ene-1,2,3-tricarboxylat [cytosol] + L-Malate [mitochondria]
   Genes: SLC25A1

38. Mitochondrial Carrier (MC) TCDB:2.A.29.7.2
   Cis-aconitate(3-); (1Z)-prop-1-ene-1,2,3-tricarboxylat [cytosol] + Isocitrate [mitochondria] <=> Cis-aconitate(3-); (1Z)-prop-1-ene-1,2,3-tricarboxylat [mitochondria] + Isocitrate [cytosol]
   Genes: SLC25A1

39. Mitochondrial Carrier (MC) TCDB:2.A.29.7.2
   Cis-aconitate(3-); (1Z)-prop-1-ene-1,2,3-tricarboxylat [mitochondria] + 2-Oxoglutarate [cytosol] <=> Cis-aconitate(3-); (1Z)-prop-1-ene-1,2,3-tricarboxylat [cytosol] + 2-Oxoglutarate [mitochondria]
   Genes: SLC25A1

40. Mitochondrial Carrier (MC) TCDB:2.A.29.7.2
   Cis-aconitate(3-); (1Z)-prop-1-ene-1,2,3-tricarboxylat [cytosol] + Citrate [mitochondria] <=> Cis-aconitate(3-); (1Z)-prop-1-ene-1,2,3-tricarboxylat [mitochondria] + Citrate [cytosol]
   Genes: SLC25A1

41. Mitochondrial Carrier (MC) TCDB:2.A.29.7.2
   Cis-aconitate(3-); (1Z)-prop-1-ene-1,2,3-tricarboxylat [mitochondria] + Oxalate [cytosol] <=> Cis-aconitate(3-); (1Z)-prop-1-ene-1,2,3-tricarboxylat [cytosol] + Oxalate [mitochondria]
   Genes: SLC25A1

42. Mitochondrial Carrier (MC) TCDB:2.A.29.7.2
   Cis-aconitate(3-); (1Z)-prop-1-ene-1,2,3-tricarboxylat [cytosol] + H+ [cytosol] + Oxalate [mitochondria] => Cis-aconitate(3-); (1Z)-prop-1-ene-1,2,3-tricarboxylat [mitochondria] + H+ [mitochondria] + Oxalate [cytosol]
   Genes: SLC25A1

43. Mitochondrial Carrier (MC) TCDB:2.A.29.7.2
   Cis-aconitate(3-); (1Z)-prop-1-ene-1,2,3-tricarboxylat [mitochondria] + Succinate [cytosol] <=> Cis-aconitate(3-); (1Z)-prop-1-ene-1,2,3-tricarboxylat [cytosol] + Succinate [mitochondria]
   Genes: SLC25A1

44. Mitochondrial Carrier (MC) TCDB:2.A.29.7.2
   Cis-aconitate(3-); (1Z)-prop-1-ene-1,2,3-tricarboxylat [cytosol] + H+ [cytosol] + L-Malate [mitochondria] => Cis-aconitate(3-); (1Z)-prop-1-ene-1,2,3-tricarboxylat [mitochondria] + H+ [mitochondria] + L-Malate [cytosol]
   Genes: SLC25A1

45. Mitochondrial Carrier (MC) TCDB:2.A.29.7.2
   Cis-aconitate(3-); (1Z)-prop-1-ene-1,2,3-tricarboxylat [mitochondria] + Phosphoenolpyruvate [cytosol] => Cis-aconitate(3-); (1Z)-prop-1-ene-1,2,3-tricarboxylat [cytosol] + Phosphoenolpyruvate [mitochondria]
   Genes: SLC25A1

46. Mitochondrial Carrier (MC) TCDB:2.A.29.7.2
   Cis-aconitate(3-); (1Z)-prop-1-ene-1,2,3-tricarboxylat [cytosol] + H+ [cytosol] + Succinate [mitochondria] => Cis-aconitate(3-); (1Z)-prop-1-ene-1,2,3-tricarboxylat [mitochondria] + H+ [mitochondria] + Succinate [cytosol]
   Genes: SLC25A1

47. Succinate fumarate transport  mitochondrial
   Fumarate [mitochondria] + Succinate [cytosol] <=> Fumarate [cytosol] + Succinate [mitochondria]
   Genes: SLC25A10

48. Mitochondrial Carrier (MC) TCDB:2.A.29.2.2
   Fumarate [cytosol] + L-Malate [mitochondria] <=> Fumarate [mitochondria] + L-Malate [cytosol]
   Genes: SLC25A10

49. Fumarate:sulfate antiport, mitochondrial
   Fumarate [cytosol] + Sulfate [mitochondria] <=> Fumarate [mitochondria] + Sulfate [cytosol]
   Genes: SLC25A10

50. Fumarate transport, mitochondrial
   Fumarate [cytosol] + Phosphate [mitochondria] <=> Fumarate [mitochondria] + Phosphate [cytosol]
   Genes: SLC25A10

51. Fumarate:sulfite antiport, mitochondrial
   Fumarate [cytosol] + Sulfite [mitochondria] <=> Fumarate [mitochondria] + Sulfite [cytosol]
   Genes: SLC25A10

52. Fumarate:thiosulfate antiport, mitochondrial
   Fumarate [cytosol] + Thiosulfate [mitochondria] <=> Fumarate [mitochondria] + Thiosulfate [cytosol]
   Genes: SLC25A10

53. Malate:thiosulfate antiport, mitochondrial
   L-Malate [cytosol] + Thiosulfate [mitochondria] <=> L-Malate [mitochondria] + Thiosulfate [cytosol]
   Genes: SLC25A10

54. HMR 4964
   Citrate [cytosol] + H+ [cytosol] + L-Malate [mitochondria] => Citrate [mitochondria] + H+ [mitochondria] + L-Malate [cytosol]
   Genes: SLC25A1

55. HMR 4957
   Citrate [mitochondria] => Citrate [cytosol]

56. Mitochondrial Carrier (MC) TCDB:2.A.29.7.2
   Citrate [cytosol] + H+ [cytosol] + Oxalate [mitochondria] => Citrate [mitochondria] + H+ [mitochondria] + Oxalate [cytosol]
   Genes: SLC25A1

57. Mitochondrial Carrier (MC) TCDB:2.A.29.7.2
   Citrate [mitochondria] + Oxalate [cytosol] <=> Citrate [cytosol] + Oxalate [mitochondria]
   Genes: SLC25A1

58. Mitochondrial Carrier (MC) TCDB:2.A.29.7.2
   Citrate [cytosol] + H+ [cytosol] + Succinate [mitochondria] => Citrate [mitochondria] + H+ [mitochondria] + Succinate [cytosol]
   Genes: SLC25A1

59. Mitochondrial Carrier (MC) TCDB:2.A.29.7.2
   Citrate [cytosol] + Succinate [mitochondria] <=> Citrate [mitochondria] + Succinate [cytosol]
   Genes: SLC25A1

60. Citrate transport  mitochondrial
   Citrate [cytosol] + L-Malate [mitochondria] <=> Citrate [mitochondria] + L-Malate [cytosol]
   Genes: SLC25A1

61. Citrate transport  mitochondrial
   Citrate [cytosol] + Isocitrate [mitochondria] <=> Citrate [mitochondria] + Isocitrate [cytosol]
   Genes: SLC25A1

62. Citrate transport  mitochondrial
   Citrate [cytosol] + Phosphoenolpyruvate [mitochondria] <=> Citrate [mitochondria] + Phosphoenolpyruvate [cytosol]
   Genes: SLC25A1

63. Mitochondrial Carrier (MC) TCDB:2.A.29.7.2
   Isocitrate [mitochondria] + Phosphoenolpyruvate [cytosol] => Isocitrate [cytosol] + Phosphoenolpyruvate [mitochondria]
   Genes: SLC25A1

64. Mitochondrial Carrier (MC) TCDB:2.A.29.7.2
   2-Oxoglutarate [mitochondria] + H+ [cytosol] + Isocitrate [cytosol] => 2-Oxoglutarate [cytosol] + H+ [mitochondria] + Isocitrate [mitochondria]
   Genes: SLC25A1

65. Mitochondrial Carrier (MC) TCDB:2.A.29.2.7
   2-Oxoglutarate [cytosol] + Phosphate [mitochondria] => 2-Oxoglutarate [mitochondria] + Phosphate [cytosol]
   Genes: SLC25A10

66. Mitochondrial Carrier (MC) TCDB:2.A.29.2.1
   2-Oxoglutarate [mitochondria] + Reduced glutathione [cytosol] <=> 2-Oxoglutarate [cytosol] + Reduced glutathione [mitochondria]
   Genes: SLC25A11

67. Dicarboxylate/tricarboxylate carrier (mal:akg), mitochondrial
   2-Oxoglutarate [mitochondria] + L-Malate [cytosol] <=> 2-Oxoglutarate [cytosol] + L-Malate [mitochondria]
   Genes: SLC25A11 or SLC25A10

68. Mitochondrial Carrier (MC) TCDB:2.A.29.2.2
   2-Oxoglutarate [cytosol] + Succinate [mitochondria] <=> 2-Oxoglutarate [mitochondria] + Succinate [cytosol]
   Genes: SLC25A10

69. Mitochondrial Carrier (MC) TCDB:2.A.29.7.2
   2-Oxoglutarate [mitochondria] + Citrate [cytosol] + H+ [cytosol] => 2-Oxoglutarate [cytosol] + Citrate [mitochondria] + H+ [mitochondria]
   Genes: SLC25A1

70. Mitochondrial Carrier (MC) TCDB:2.A.29.7.2
   Cis-aconitate(3-); (1Z)-prop-1-ene-1,2,3-tricarboxylat [cytosol] + 2-Oxoglutarate [mitochondria] + H+ [cytosol] => Cis-aconitate(3-); (1Z)-prop-1-ene-1,2,3-tricarboxylat [mitochondria] + 2-Oxoglutarate [cytosol] + H+ [mitochondria]
   Genes: SLC25A1

71. Succinate transport  mitochondrial
   Phosphate [mitochondria] + Succinate [cytosol] <=> Phosphate [cytosol] + Succinate [mitochondria]
   Genes: SLC25A10

72. Mitochondrial Carrier (MC) TCDB:2.A.29.7.2
   H+ [cytosol] + Isocitrate [cytosol] + Succinate [mitochondria] => H+ [mitochondria] + Isocitrate [mitochondria] + Succinate [cytosol]
   Genes: SLC25A1

73. Mitochondrial Carrier (MC) TCDB:2.A.29.7.2
   Isocitrate [mitochondria] + Oxalate [cytosol] <=> Isocitrate [cytosol] + Oxalate [mitochondria]
   Genes: SLC25A1

74. Mitochondrial Carrier (MC) TCDB:2.A.29.7.2
   H+ [cytosol] + Isocitrate [cytosol] + Oxalate [mitochondria] => H+ [mitochondria] + Isocitrate [mitochondria] + Oxalate [cytosol]
   Genes: SLC25A1

75. Mitochondrial Carrier (MC) TCDB:2.A.29.7.2
   Isocitrate [mitochondria] + Succinate [cytosol] <=> Isocitrate [cytosol] + Succinate [mitochondria]
   Genes: SLC25A1

76. Mitochondrial Carrier (MC) TCDB:2.A.29.7.2
   H+ [cytosol] + Isocitrate [cytosol] + L-Malate [mitochondria] => H+ [mitochondria] + Isocitrate [mitochondria] + L-Malate [cytosol]
   Genes: SLC25A1

77. Malate:sulfate antiport, mitochondrial
   L-Malate [cytosol] + Sulfate [mitochondria] <=> L-Malate [mitochondria] + Sulfate [cytosol]
   Genes: SLC25A10

78. Malate transport  mitochondrial
   L-Malate [cytosol] + Phosphate [mitochondria] <=> L-Malate [mitochondria] + Phosphate [cytosol]
   Genes: SLC25A10

79. Mitochondrial Carrier (MC) TCDB:2.A.29.2.2
   Sulfate [mitochondria] + Succinate [cytosol] <=> Sulfate [cytosol] + Succinate [mitochondria]
   Genes: SLC25A10

80. Mitochondrial Carrier (MC) TCDB:2.A.29.2.7
   Oxalate [cytosol] + Phosphate [mitochondria] <=> Oxalate [mitochondria] + Phosphate [cytosol]
   Genes: SLC25A10

81. Mitochondrial Carrier (MC) TCDB:2.A.29.2.7
   Reduced glutathione [cytosol] + Phosphate [mitochondria] <=> Reduced glutathione [mitochondria] + Phosphate [cytosol]
   Genes: SLC25A10

82. Transport of 3-Hydroxy-Glutarate, Mitochondrial
   3-Hydroxy-Glutarate [mitochondria] => 3-Hydroxy-Glutarate [cytosol]

83. O2 transport  diffusion
   O2 [cytosol] <=> O2 [mitochondria]

84. Carnitine O-Acetyltransferase
   Tetradecanoylcarnitine + Coenzyme A <=> L-Carnitine + Tetradecanoyl-CoA (n-C14:0CoA)  (mitochondria)
   Genes: CRAT or CPT2

85. Carnitine O-Acetyltransferase
   13Z-Eicosenoyl Coenzyme A + L-Carnitine <=> Eicosenoylcarnitine(7) + Coenzyme A  (mitochondria)
   Genes: CRAT or CPT2

86. HMR 2682
   Eicosenoylcarnitine(7) [mitochondria] + L-Carnitine [cytosol] <=> Eicosenoylcarnitine(7) [cytosol] + L-Carnitine [mitochondria]
   Genes: SLC25A29 or SLC22A1 or SLC22A9 or SLC25A20 or SLC22A4

87. HMR 2764
   L-Carnitine [mitochondria] + Docosa-4,7,10,13,16-pentaenoyl carnitine [cytosol] <=> L-Carnitine [cytosol] + Docosa-4,7,10,13,16-pentaenoyl carnitine [mitochondria]
   Genes: SLC25A29 or SLC22A1 or SLC22A9 or SLC25A20 or SLC22A4

88. HMR 2644
   L-Carnitine [cytosol] + Heptadecanoyl carnitine [mitochondria] <=> L-Carnitine [mitochondria] + Heptadecanoyl carnitine [cytosol]
   Genes: SLC25A29 or SLC22A1 or SLC22A9 or SLC25A20 or SLC22A4

89. HMR 2734
   11Z,14Z,17Z-Eicosatrienoylcarnitine [cytosol] + L-Carnitine [mitochondria] <=> 11Z,14Z,17Z-Eicosatrienoylcarnitine [mitochondria] + L-Carnitine [cytosol]
   Genes: SLC25A29 or SLC22A1 or SLC22A9 or SLC25A20 or SLC22A4

90. Carnitine O-Acetyltransferase
   11Z,14Z,17Z-Eicosatrienoyl Coenzyme A + L-Carnitine <=> 11Z,14Z,17Z-Eicosatrienoylcarnitine + Coenzyme A  (mitochondria)
   Genes: CRAT or CPT2

91. HMR 2706
   Docosenoylcarnitine [mitochondria] + L-Carnitine [cytosol] <=> Docosenoylcarnitine [cytosol] + L-Carnitine [mitochondria]
   Genes: SLC25A29 or SLC22A1 or SLC22A9 or SLC25A20 or SLC22A4

92. Carnitine O-Acetyltransferase
   8Z,11Z-Eicosadienoyl Coenzyme A + L-Carnitine <=> 8Z,11Z-Eicosadienoylcarnitine + Coenzyme A  (mitochondria)
   Genes: CRAT or CPT2

93. HMR 2691
   8Z,11Z-Eicosadienoylcarnitine [cytosol] + L-Carnitine [mitochondria] <=> 8Z,11Z-Eicosadienoylcarnitine [mitochondria] + L-Carnitine [cytosol]
   Genes: SLC25A29 or SLC22A1 or SLC22A9 or SLC25A20 or SLC22A4

94. L carnitine transport out of mitochondria via diffusion
   L-Carnitine [mitochondria] <=> L-Carnitine [cytosol]
   Genes: SLC25A20

95. HMR 2624
   L-Carnitine [cytosol] + Pendtadenoyl carnitine [mitochondria] <=> L-Carnitine [mitochondria] + Pendtadenoyl carnitine [cytosol]
   Genes: SLC25A29 or SLC22A1 or SLC22A9 or SLC25A20 or SLC22A4

96. Mitochondrial Carrier (Mc) Tcdb:2.A.29.8.3
   Butyryl carnitine [cytosol] + L-Carnitine [mitochondria] <=> Butyryl carnitine [mitochondria] + L-Carnitine [cytosol]
   Genes: SLC25A20

97. Transport of bytyrylcarnitine into mitochondrial matrix
   Butyryl carnitine [cytosol] <=> Butyryl carnitine [mitochondria]
   Genes: SLC25A20

98. Transport of Hexadecenoate (N-C16:1) via Carnitine Antiport, Mitochondrial
   L-Carnitine [mitochondria] + Hexadecenoate (n-C16:1) [cytosol] <=> L-Carnitine [cytosol] + Hexadecenoate (n-C16:1) [mitochondria]

99. HMR 2775
   10Z,13Z,16Z-Docosatrienoylcarnitine [cytosol] + L-Carnitine [mitochondria] <=> 10Z,13Z,16Z-Docosatrienoylcarnitine [mitochondria] + L-Carnitine [cytosol]
   Genes: SLC25A29 or SLC22A1 or SLC22A9 or SLC25A20 or SLC22A4

100. Carnitine O-Acetyltransferase
   Cis,cis,cis-10,13,16-docosatrienoyl-CoA + L-Carnitine <=> 10Z,13Z,16Z-Docosatrienoylcarnitine + Coenzyme A  (mitochondria)
   Genes: CRAT or CPT2

101. Carnithine acetylcarnithine carrier  mitochondrial
   O Acetylcarnitine [cytosol] + L-Carnitine [mitochondria] <=> O Acetylcarnitine [mitochondria] + L-Carnitine [cytosol]
   Genes: SLC25A20

102. O acetylcarnintine transport into mitochondria via diffusion
   O Acetylcarnitine [cytosol] <=> O Acetylcarnitine [mitochondria]
   Genes: SLC25A20

103. HMR 2695
   5Z,8Z,11Z-Eicosatrienoylcarnitine [cytosol] + L-Carnitine [mitochondria] <=> 5Z,8Z,11Z-Eicosatrienoylcarnitine [mitochondria] + L-Carnitine [cytosol]
   Genes: SLC25A29 or SLC22A1 or SLC22A9 or SLC25A20 or SLC22A4

104. Carnitine O-Acetyltransferase
   5Z,8Z,11Z-Eicosatrienoyl Coenzyme A + L-Carnitine <=> 5Z,8Z,11Z-Eicosatrienoylcarnitine + Coenzyme A  (mitochondria)
   Genes: CRAT or CPT2

105. HMR 2673
   L-Carnitine [mitochondria] + Linoelaidyl carnitine [cytosol] <=> L-Carnitine [cytosol] + Linoelaidyl carnitine [mitochondria]
   Genes: SLC25A29 or SLC22A1 or SLC22A9 or SLC25A20 or SLC22A4

106. HMR 2621
   Tetradecenoylcarnitine(9) [mitochondria] + L-Carnitine [cytosol] <=> Tetradecenoylcarnitine(9) [cytosol] + L-Carnitine [mitochondria]
   Genes: SLC25A29 or SLC22A1 or SLC22A9 or SLC25A20 or SLC22A4

107. Carnitine O-Acetyltransferase
   Docosanoylcarnitine + Coenzyme A <=> L-Carnitine + Docosanoyl Coenzyme A  (mitochondria)
   Genes: CRAT or CPT2

108. HMR 2760
   Adrenyl carnitine [mitochondria] + L-Carnitine [cytosol] <=> Adrenyl carnitine [cytosol] + L-Carnitine [mitochondria]
   Genes: SLC25A29 or SLC22A1 or SLC22A9 or SLC25A20 or SLC22A4

109. HMR 2670
   Octadecenoylcarnitine(11) [mitochondria] + L-Carnitine [cytosol] <=> Octadecenoylcarnitine(11) [cytosol] + L-Carnitine [mitochondria]
   Genes: SLC25A29 or SLC22A1 or SLC22A9 or SLC25A20 or SLC22A4

110. HMR 2722
   L-Carnitine [mitochondria] + Timnodonyl carnitine [cytosol] <=> L-Carnitine [cytosol] + Timnodonyl carnitine [mitochondria]
   Genes: SLC25A29 or SLC22A1 or SLC22A9 or SLC25A20 or SLC22A4

111. HMR 2685
   Eicosenoylcarnitine(9) [mitochondria] + L-Carnitine [cytosol] <=> Eicosenoylcarnitine(9) [cytosol] + L-Carnitine [mitochondria]
   Genes: SLC25A29 or SLC22A1 or SLC22A9 or SLC25A20 or SLC22A4

112. HMR 2772
   13Z,16Z-Docosadienoylcarnitine [cytosol] + L-Carnitine [mitochondria] <=> 13Z,16Z-Docosadienoylcarnitine [mitochondria] + L-Carnitine [cytosol]
   Genes: SLC25A29 or SLC22A1 or SLC22A9 or SLC25A20 or SLC22A4

113. Carnitine O-Acetyltransferase
   13Z,16Z-Docosadienoyl Coenzyme A + L-Carnitine <=> 13Z,16Z-Docosadienoylcarnitine + Coenzyme A + H+  (mitochondria)
   Genes: CRAT or CPT2

114. HMR 8418
   L-Carnitine [mitochondria] + 2,6 dimethylheptanoyl carnitine [cytosol] <=> L-Carnitine [cytosol] + 2,6 dimethylheptanoyl carnitine [mitochondria]

115. HMR 2709
   Docosenoylcarnitine(11) [mitochondria] + L-Carnitine [cytosol] <=> Docosenoylcarnitine(11) [cytosol] + L-Carnitine [mitochondria]
   Genes: SLC25A29 or SLC22A1 or SLC22A9 or SLC25A20 or SLC22A4

116. HMR 2753
   L-Carnitine [cytosol] + Dihomo-gamma-linolenyl carnitine [mitochondria] <=> L-Carnitine [mitochondria] + Dihomo-gamma-linolenyl carnitine [cytosol]
   Genes: SLC25A29 or SLC22A1 or SLC22A9 or SLC25A20 or SLC22A4

117. HMR 2757
   C20:4 carnitine [mitochondria] + L-Carnitine [cytosol] <=> C20:4 carnitine [cytosol] + L-Carnitine [mitochondria]
   Genes: SLC25A29 or SLC22A1 or SLC22A9 or SLC25A20 or SLC22A4

118. HMR 2652
   Heptadecenoylcarnitine(8) [mitochondria] + L-Carnitine [cytosol] <=> Heptadecenoylcarnitine(8) [cytosol] + L-Carnitine [mitochondria]
   Genes: SLC25A29 or SLC22A1 or SLC22A9 or SLC25A20 or SLC22A4

119. Carnitine O-Acetyltransferase
   10Z-Heptadecenoyl Coenzyme A + L-Carnitine <=> Heptadecenoylcarnitine(7) + Coenzyme A  (mitochondria)
   Genes: CRAT or CPT2

120. HMR 2649
   Heptadecenoylcarnitine(7) [mitochondria] + L-Carnitine [cytosol] <=> Heptadecenoylcarnitine(7) [cytosol] + L-Carnitine [mitochondria]
   Genes: SLC25A29 or SLC22A1 or SLC22A9 or SLC25A20 or SLC22A4

121. Carnitine O-Acetyltransferase
   13Z,16Z,19Z-Docosatrienoyl Coenzyme A + L-Carnitine <=> 13Z,16Z,19Z-Docosatrienoylcarnitine + Coenzyme A  (mitochondria)
   Genes: CRAT or CPT2

122. HMR 2737
   13Z,16Z,19Z-Docosatrienoylcarnitine [cytosol] + L-Carnitine [mitochondria] <=> 13Z,16Z,19Z-Docosatrienoylcarnitine [mitochondria] + L-Carnitine [cytosol]
   Genes: SLC25A29 or SLC22A1 or SLC22A9 or SLC25A20 or SLC22A4

123. HMR 2667
   L-Carnitine [mitochondria] + Elaidic carnitine [cytosol] <=> L-Carnitine [cytosol] + Elaidic carnitine [mitochondria]
   Genes: SLC25A29 or SLC22A1 or SLC22A9 or SLC25A20 or SLC22A4

124. HMR 2712
   Octadecatrienoylcarnitine [mitochondria] + L-Carnitine [cytosol] <=> Octadecatrienoylcarnitine [cytosol] + L-Carnitine [mitochondria]
   Genes: SLC25A29 or SLC22A1 or SLC22A9 or SLC25A20 or SLC22A4

125. Carnitine O-Acetyltransferase
   Cis,cis-11,14-eicosadienoyl-CoA + L-Carnitine <=> 11Z,14Z-Eicosadienoylcarnitine + Coenzyme A  (mitochondria)
   Genes: CRAT or CPT2

126. HMR 2769
   11Z,14Z-Eicosadienoylcarnitine [mitochondria] + L-Carnitine [cytosol] <=> 11Z,14Z-Eicosadienoylcarnitine [cytosol] + L-Carnitine [mitochondria]
   Genes: SLC25A29 or SLC22A1 or SLC22A9 or SLC25A20 or SLC22A4

127. Mitochondrial Carrier (Mc) Tcdb:2.A.29.8.3
   Octanoyl carnitine [cytosol] + L-Carnitine [mitochondria] <=> Octanoyl carnitine [mitochondria] + L-Carnitine [cytosol]
   Genes: SLC25A20

128. HMR 3520
   L-Carnitine [mitochondria] + 4,8 dimethylnonanoyl carnitine [cytosol] <=> L-Carnitine [cytosol] + 4,8 dimethylnonanoyl carnitine [mitochondria]

129. Mitochondrial Carrier (Mc) Tcdb:2.A.29.8.3
   L-Carnitine [mitochondria] + Propionyl-carnitine [cytosol] <=> L-Carnitine [cytosol] + Propionyl-carnitine [mitochondria]
   Genes: SLC25A20

130. Facilitated diffusion
   C20:4 carnitine [peroxisome/glyoxysome] + L-Carnitine [cytosol] => C20:4 carnitine [cytosol] + L-Carnitine [peroxisome/glyoxysome]

131. HMR 2727
   Clupanodonyl carnitine [cytosol] + L-Carnitine [mitochondria] <=> Clupanodonyl carnitine [mitochondria] + L-Carnitine [cytosol]
   Genes: SLC25A29 or SLC22A1 or SLC22A9 or SLC25A20 or SLC22A4

132. HMR 2661
   L-Carnitine [cytosol] + Vaccenyl carnitine [mitochondria] <=> L-Carnitine [mitochondria] + Vaccenyl carnitine [cytosol]
   Genes: SLC25A29 or SLC22A1 or SLC22A9 or SLC25A20 or SLC22A4

133. Carnitine O-Acetyltransferase
   11Z-Docosenoyl Coenzyme A + L-Carnitine <=> Docosenoylcarnitine(11) + Coenzyme A  (mitochondria)
   Genes: CRAT or CPT2

134. Carnitine O-Acetyltransferase
   Dodecanoylcarnitine + Coenzyme A <=> L-Carnitine + Dodecanoyl-CoA (n-C12:0CoA)  (mitochondria)
   Genes: CRAT or CPT2

135. Carnitine O-Acetyltransferase
   7Z-Octadecenoyl Coenzyme A + L-Carnitine <=> Octadecenoylcarnitine(11) + Coenzyme A  (mitochondria)
   Genes: CRAT or CPT2

136. Carnitine O-Acetyltransferase
   9E-Tetradecenoyl Coenzyme A + L-Carnitine + 2 H+ <=> Coenzyme A + Tetradecanoyl carnitine  (mitochondria)
   Genes: CRAT or CPT2

137. Carnitine O-Acetyltransferase
   9Z-Heptadecenoyl Coenzyme A + L-Carnitine <=> Heptadecenoylcarnitine(8) + Coenzyme A  (mitochondria)
   Genes: CRAT or CPT2

138. Carnitine O-Acetyltransferase
   7Z-Hexadecenoyl Coenzyme A + L-Carnitine <=> Coenzyme A + Trans-Hexadec-2-enoyl carnitine  (mitochondria)
   Genes: CRAT or CPT2

139. HMR 2634
   L-Carnitine [cytosol] + Trans-Hexadec-2-enoyl carnitine [mitochondria] <=> L-Carnitine [mitochondria] + Trans-Hexadec-2-enoyl carnitine [cytosol]
   Genes: SLC25A29 or SLC22A1 or SLC22A9 or SLC25A20 or SLC22A4

140. Carnitine O-Acetyltransferase
   5Z-Tetradecenoyl Coenzyme A + L-Carnitine <=> Tetradecenoylcarnitine(9) + Coenzyme A  (mitochondria)
   Genes: CRAT or CPT2

141. HMR 2603
   Dodecanoylcarnitine [mitochondria] + L-Carnitine [cytosol] <=> Dodecanoylcarnitine [cytosol] + L-Carnitine [mitochondria]
   Genes: SLC25A29 or SLC22A1 or SLC22A9 or SLC25A20 or SLC22A4

142. HMR 2718
   L-Carnitine [mitochondria] + Eicosatetranoyl carnitine [cytosol] <=> L-Carnitine [cytosol] + Eicosatetranoyl carnitine [mitochondria]
   Genes: SLC25A29 or SLC22A1 or SLC22A9 or SLC25A20 or SLC22A4

143. HMR 2688
   Eicosenoylcarnitine(11) [mitochondria] + L-Carnitine [cytosol] <=> Eicosenoylcarnitine(11) [cytosol] + L-Carnitine [mitochondria]
   Genes: SLC25A29 or SLC22A1 or SLC22A9 or SLC25A20 or SLC22A4

144. Carnitine O-Acetyltransferase
   Cis-13-docosenoyl-CoA + L-Carnitine <=> Docosenoylcarnitine + Coenzyme A  (mitochondria)
   Genes: CRAT or CPT2

145. Carnitine O-Acetyltransferase
   Nonadecanoylcarnitine + Coenzyme A <=> Nonadecanoyl Coenzyme A + L-Carnitine  (mitochondria)
   Genes: CRAT or CPT2

146. HMR 2740
   10Z,13Z,16Z,19Z-Docosatetraenoylcarnitine [cytosol] + L-Carnitine [mitochondria] <=> 10Z,13Z,16Z,19Z-Docosatetraenoylcarnitine [mitochondria] + L-Carnitine [cytosol]
   Genes: SLC25A29 or SLC22A1 or SLC22A9 or SLC25A20 or SLC22A4

147. Carnitine O-Acetyltransferase
   All-cis-10,13,16,19-docosatetraenoyl-CoA + L-Carnitine <=> 10Z,13Z,16Z,19Z-Docosatetraenoylcarnitine + Coenzyme A  (mitochondria)
   Genes: CRAT or CPT2

148. HMR 2703
   Docosanoylcarnitine [mitochondria] + L-Carnitine [cytosol] <=> Docosanoylcarnitine [cytosol] + L-Carnitine [mitochondria]
   Genes: SLC25A29 or SLC22A1 or SLC22A9 or SLC25A20 or SLC22A4

149. HMR 2679
   Arachidyl carnitine [mitochondria] + L-Carnitine [cytosol] <=> Arachidyl carnitine [cytosol] + L-Carnitine [mitochondria]
   Genes: SLC25A29 or SLC22A1 or SLC22A9 or SLC25A20 or SLC22A4

150. HMR 2715
   L-Carnitine [mitochondria] + Stearidonyl carnitine [cytosol] <=> L-Carnitine [cytosol] + Stearidonyl carnitine [mitochondria]
   Genes: SLC25A29 or SLC22A1 or SLC22A9 or SLC25A20 or SLC22A4

151. HMR 2676
   Nonadecanoylcarnitine [mitochondria] + L-Carnitine [cytosol] <=> Nonadecanoylcarnitine [cytosol] + L-Carnitine [mitochondria]
   Genes: SLC25A29 or SLC22A1 or SLC22A9 or SLC25A20 or SLC22A4

152. Carnitine O-Acetyltransferase
   Heneicosanoylcarnitine + Coenzyme A <=> Heneicosanoyl Coenzyme A + L-Carnitine  (mitochondria)
   Genes: CRAT or CPT2

153. Carnitine O-Acetyltransferase
   11-cis-eicosenoyl-CoA + L-Carnitine <=> Eicosenoylcarnitine(9) + Coenzyme A  (mitochondria)
   Genes: CRAT or CPT2

154. HMR 2731
   Cervonyl carnitine [mitochondria] + L-Carnitine [cytosol] <=> Cervonyl carnitine [cytosol] + L-Carnitine [mitochondria]
   Genes: SLC25A29 or SLC22A1 or SLC22A9 or SLC25A20 or SLC22A4

155. HMR 2609
   Tetradecanoylcarnitine [mitochondria] + L-Carnitine [cytosol] <=> Tetradecanoylcarnitine [cytosol] + L-Carnitine [mitochondria]
   Genes: SLC25A29 or SLC22A1 or SLC22A9 or SLC25A20 or SLC22A4

156. Carnitine O-Acetyltransferase
   9E-Octadecenoic Acid + L-Carnitine <=> Coenzyme A + Elaidic carnitine  (mitochondria)
   Genes: CRAT or CPT2

157. Carnitine O-Acetyltransferase
   9Z-Eicosenoyl Coenzyme A + L-Carnitine <=> Eicosenoylcarnitine(11) + Coenzyme A  (mitochondria)
   Genes: CRAT or CPT2

158. Facilitated Diffusion
   Malonyl-Carnitin [mitochondria] + L-Carnitine [cytosol] <=> Malonyl-Carnitin [cytosol] + L-Carnitine [mitochondria]

159. HMR 2700
   Heneicosanoylcarnitine [mitochondria] + L-Carnitine [cytosol] <=> Heneicosanoylcarnitine [cytosol] + L-Carnitine [mitochondria]
   Genes: SLC25A29 or SLC22A1 or SLC22A9 or SLC25A20 or SLC22A4

160. Carnitine O-Acetyltransferase
   13Z-Octadecenoyl Coenzyme A + L-Carnitine <=> Coenzyme A + Octadecenoyl carnitine  (mitochondria)
   Genes: CRAT or CPT2

161. Carnitine O-Acetyltransferase
   Octadecatrienoylcarnitine + Coenzyme A <=> L-Carnitine + Alpha-Linolenoyl-CoA  (mitochondria)
   Genes: CRAT or CPT2

162. HMR 0185
   Undecanoyl Coenzyme A [cytosol] <=> Undecanoyl Coenzyme A [mitochondria]

163. 10-Formyltetrahydrofolate mitochondrial transport via diffusion
   10-Formyltetrahydrofolate [cytosol] <=> 10-Formyltetrahydrofolate [mitochondria]

164. Biosynthesis of Steroids Enzyme Catalyzed
   4Alpha-Methylzymosterol + 2 H2O => CO2 + 6 H+ + Zymosterol  (endoplasmic reticulum)

165. Transport of Succinic Semialdehyde, Mitochondrial
   Succinic semialdehyde [mitochondria] <=> Succinic semialdehyde [cytosol]

166. Isoleucine transport from mitochondria to cytosol
   L-Isoleucine [mitochondria] <=> L-Isoleucine [cytosol]

167. 4-methylpentanal transport (mitochondria)
   4-Methylpentanal [cytosol] <=> 4-Methylpentanal [mitochondria]

168. 24,25-Dihydroxyvitamin D3 transport from mitochondria
   24R,25-Dihydroxyvitamin D3 [mitochondria] => 24R,25-Dihydroxyvitamin D3 [cytosol]

169. CoA transporter  mitochondrial   irreversible
   Coenzyme A [cytosol] <=> Coenzyme A [mitochondria]
   Genes: SLC25A16

170. H2O transport  mitochondrial
   H2O [cytosol] <=> H2O [mitochondria]
   Genes: AQP8

171. Transport of Acetyl Leucine, Intracellular
   N-Acetylleucine [mitochondria] <=> N-Acetylleucine [cytosol]

172. HMR 0172
   Heptanoyl Coenzyme A [cytosol] <=> Heptanoyl Coenzyme A [mitochondria]

173. Transport of L-Saccharopinate, Intracellular
   L Saccharopine [cytosol] <=> L Saccharopine [mitochondria]

174. Pyruvate mitochondrial transport via proton symport
   H+ [cytosol] + Pyruvate [cytosol] => H+ [mitochondria] + Pyruvate [mitochondria]
   Genes: SLC16A1

175. Intracellular Transport of Benzoate
   Benzoate [cytosol] <=> Benzoate [mitochondria]

176. Transport of Propionyl-Glycine, Mitochondrial
   Propionyl-Glycine [mitochondria] => Propionyl-Glycine [cytosol]

177. HMR 0962
   5-Hydroperoxy-6-trans-8,11,14-cis-eicosatetraenoate [cytosol] <=> 5-Hydroperoxy-6-trans-8,11,14-cis-eicosatetraenoate [mitochondria]

178. Transport of Phenylpyruvate via Proton Symport, Mitochondrial
   H+ [mitochondria] + Phenylpyruvate [mitochondria] <=> H+ [cytosol] + Phenylpyruvate [cytosol]
   Genes: MPC1 and MPC2

179. Transport of Hexanoate (N-C6:0), Mitochondrial
   Hexanoate (n-C6:0) [mitochondria] <=> Hexanoate (n-C6:0) [cytosol]

180. 4-methyl-2-oxopentanoate mitochondrial transport  via proton symport
   4-Methyl-2-oxopentanoate [cytosol] + H+ [cytosol] => 4-Methyl-2-oxopentanoate [mitochondria] + H+ [mitochondria]

181. Phosphatidylethanolamine scramblase
   Phosphatidylethanolamine (homo sapiens) [cytosol] <=> Phosphatidylethanolamine (homo sapiens) [mitochondria]

182. Transport of dGTP into mitochondria
   DGTP [cytosol] => DGTP [mitochondria]

183. Facilitated diffusion
   5,6-Dihydrothymine [mitochondria] => 5,6-Dihydrothymine [cytosol]

184. 6-glutamyl-10FTHF transport, mitochondrial
   10-formyltetrahydrofolate-[Glu](6) [mitochondria] => 10-formyltetrahydrofolate-[Glu](6) [cytosol]

185. Corticosterone intracellular transport
   Corticosterone [cytosol] <=> Corticosterone [mitochondria]

186. Pregnenolone intracellular transport
   Prgnlone c [cytosol] <=> Prgnlone c [mitochondria]

187. 6-glutamyl-DHF transport,m mitochondrial
   Haxglutamyl folate (DHF) [mitochondria] => Haxglutamyl folate (DHF) [cytosol]

188. Postulated transport reaction
   L 2 Aminoadipate 6 semialdehyde [cytosol] + L 2 Aminoadipate [mitochondria] <=> L 2 Aminoadipate 6 semialdehyde [mitochondria] + L 2 Aminoadipate [cytosol]

189. 3-Methyl-Crotonyl-Glycine Transport, Mitochondrial
   3-methylcrotonoylglycine [mitochondria] => 3-methylcrotonoylglycine [cytosol]

190. Cytidine facilated transport in mitochondria
   Cytidine [cytosol] <=> Cytidine [mitochondria]
   Genes: SLC29A1

191. HMR 1753
   3,7,24THCA [mitochondria] => 3,7,24THCA [cytosol]

192. Transport of Methylmalonate, Mitochondrial
   Methylmalonate [mitochondria] <=> Methylmalonate [cytosol]

193. Fatty Acid Intracellular Transport, Mitochondrial
   Tetracosapentaenoyl coenzyme A, n-6 [cytosol] <=> Tetracosapentaenoyl coenzyme A, n-6 [mitochondria]